Vo2023 - M. maripaludis S2 constraint-based metabolic model (zoey-rw/soil_microbe_GEMs): Transport
Organism: an organism or community that the file does not name
46 reactions and 71 genes.

reaction | equation | compartment | EC | gene rule | PMID
rxn05145[c0]: Orthophosphate-ABC transport | H2O [unknownCompartment1] + ATP [unknownCompartment1] + Phosphate [unknownCompartment2] → H+ [unknownCompartment1] + 2 Phosphate [unknownCompartment1] + ADP [unknownCompartment1] | several | 3.6.3.27, 3.A.1.7.-, 7.3.2.1 | MMP1098 and (MMP0345 or MMP1095) and MMP1097 and MMP1096 and MMP1099 | -
rxn05596[c0]: potassium transport out via proton antiport | H+ [unknownCompartment2] + K+ [unknownCompartment1] ⇌ H+ [unknownCompartment1] + K+ [unknownCompartment2] | several | 2.A.37.-.- | MMP0027 or MMP0484 or MMP1430 or MMP1599 | -
rxn05171[c0]: Nitrate-ABC transport | H2O [unknownCompartment1] + ATP [unknownCompartment1] + Nitrate [unknownCompartment2] → H+ [unknownCompartment1] + Phosphate [unknownCompartment1] + ADP [unknownCompartment1] + Nitrate [unknownCompartment1] | several | 3.6.3.26, 7.3.2.e | MMP1260 or MMP1197 or MMP1198 | -
rxn05221[c0]: Na+:proline symport | Na+ [unknownCompartment2] + L-Proline [unknownCompartment2] ⇌ Na+ [unknownCompartment1] + L-Proline [unknownCompartment1] | several | - | MMP1700 or MMP0220 or MMP0221 | -
rxn05165[c0]: L-Proline-ABC transport | H2O [unknownCompartment1] + ATP [unknownCompartment1] + L-Proline [unknownCompartment2] → H+ [unknownCompartment1] + Phosphate [unknownCompartment1] + ADP [unknownCompartment1] + L-Proline [unknownCompartment1] | several | 3.6.3.22 | MMP0866 or MMP0867 or MMP0868 | -
rxn05172[c0]: Taurine-ABC transport | H2O [unknownCompartment1] + ATP [unknownCompartment1] + Taurine [unknownCompartment2] → H+ [unknownCompartment1] + Phosphate [unknownCompartment1] + ADP [unknownCompartment1] + Taurine [unknownCompartment1] | several | 3.6.3.36, 3.A.1.17.- | MMP1260 or MMP1197 or MMP1198 | -
rxn05313[c0]: PIt8 | Phosphate [unknownCompartment2] + 3 Na+ [unknownCompartment2] ⇌ Phosphate [unknownCompartment1] + 3 Na+ [unknownCompartment1] | several | 2.A.58.-.- | MMP0666 | -
rxn05155[c0]: L-Glutamine-ABC transport | H2O [unknownCompartment1] + ATP [unknownCompartment1] + L-Glutamine [unknownCompartment2] → H+ [unknownCompartment1] + Phosphate [unknownCompartment1] + ADP [unknownCompartment1] + L-Glutamine [unknownCompartment1] | several | 3.6.3.21, 7.4.2.1 | MMP1224 or MMP0229 or MMP0455 | -
rxn05181[c0]: Betaine-ABC transport | H2O [unknownCompartment1] + ATP [unknownCompartment1] + BET [unknownCompartment2] → H+ [unknownCompartment1] + Phosphate [unknownCompartment1] + ADP [unknownCompartment1] + BET [unknownCompartment1] | several | 3.A.1.12.- | MMP0866 or MMP0867 or MMP0868 | -
rxn05201[c0]: Hypoxanthine ion-coupled transport | H+ [unknownCompartment2] + HYXN [unknownCompartment2] ⇌ H+ [unknownCompartment1] + HYXN [unknownCompartment1] | several | - | MMP0681 or MMP0689 | -
rxn05555[c0]: iron (II) transport via ABC system | H2O [unknownCompartment1] + ATP [unknownCompartment1] + Fe2+ [unknownCompartment2] → H+ [unknownCompartment1] + Phosphate [unknownCompartment1] + ADP [unknownCompartment1] + Fe2+ [unknownCompartment1] | several | - | MMP0630 | -
rxn10473[c0]: chlorideion transport out via diffusion | Cl- [unknownCompartment2] ⇌ Cl- [unknownCompartment1] | several | - | - | -
rxn05559[c0]: formate transport in via proton symport | H+ [unknownCompartment2] + Formate [unknownCompartment2] ⇌ H+ [unknownCompartment1] + Formate [unknownCompartment1] | several | - | MMP1301 | -
rxn05527[c0]: cytosine transport in via proton symport | H+ [unknownCompartment2] + Cytosine [unknownCompartment2] ⇌ H+ [unknownCompartment1] + Cytosine [unknownCompartment1] | several | - | MMP0789 | -
rxn05209[c0]: Proton sodium antiport | 2 H+ [unknownCompartment1] + Na+ [unknownCompartment2] ⇌ 2 H+ [unknownCompartment2] + Na+ [unknownCompartment1] | several | - | MMP0100 or MMP0587 or MMP0679 or MMP0707 or MMP0864 | -
rxn05197[c0]: Uracil ion-coupled transport | H+ [unknownCompartment2] + Uracil [unknownCompartment2] ⇌ H+ [unknownCompartment1] + Uracil [unknownCompartment1] | several | 2.A.40.-.- | MMP0681 or MMP0689 | -
rxn05177[c0]: Thiamin-ABC transport | H2O [unknownCompartment1] + ATP [unknownCompartment1] + Thiamin [unknownCompartment2] → H+ [unknownCompartment1] + Phosphate [unknownCompartment1] + ADP [unknownCompartment1] + Thiamin [unknownCompartment1] | several | 7.6.2.p | MMP0110 or MMP1518 | -
rxn05667[c0]: Urea transport via facilitate diffusion | Urea [unknownCompartment2] ⇌ Urea [unknownCompartment1] | several | - | - | -
rxn05195[c0]: Fe3+-ABC transport | H2O [unknownCompartment1] + ATP [unknownCompartment1] + fe3 [unknownCompartment2] → H+ [unknownCompartment1] + Phosphate [unknownCompartment1] + ADP [unknownCompartment1] + fe3 [unknownCompartment1] | several | 3.6.3.30, 7.2.2.e | (MMP0108 and MMP0109 and MMP0110) or (MMP0196 and MMP0197 and MMP0198) or (MMP1181 and MMP1182 and MMP1183) | -
rxn05319[c0]: H2Ot5 | H2O [unknownCompartment1] → H2O [unknownCompartment2] | several | - | - | -
rxn05467[c0]: CO2 transport via diffusion | CO2 [unknownCompartment2] ⇌ CO2 [unknownCompartment1] | several | - | - | -
rxn10181[c0]: NMN permease | Nicotinamide ribonucleotide [unknownCompartment2] → Nicotinamide ribonucleotide [unknownCompartment1] | several | - | - | -
rxn10481[c0]: Copper transport via ABC system | H2O [unknownCompartment1] + ATP [unknownCompartment1] + Cu2+ [unknownCompartment2] → H+ [unknownCompartment1] + Phosphate [unknownCompartment1] + ADP [unknownCompartment1] + Cu2+ [unknownCompartment1] | several | - | MMP1165 or MMP1641 | -
rxn05513[c0]: calcium efflux  via ABC system | H+ [unknownCompartment1] + Phosphate [unknownCompartment1] + ADP [unknownCompartment1] + Ca2+ [unknownCompartment2] → H2O [unknownCompartment1] + ATP [unknownCompartment1] + Ca2+ [unknownCompartment1] | several | 3.6.3.-, 3.6.3.8, 7.2.2.h | MMP0510 or MMP0720 | -
rxn05466[c0]: Ammonia transport via diffusion | NH3 [unknownCompartment2] → NH3 [unknownCompartment1] | several | - | MMP0068 and MMP0065 | -
rxn10904[c0]: Acetate transport | Acetate [unknownCompartment2] ⇌ Acetate [unknownCompartment1] | several | - | - | -
rxn05215[c0]: L-Alanine permease | Na+ [unknownCompartment2] + L-Alanine [unknownCompartment2] ⇌ L-Alanine [unknownCompartment1] + Na+ [unknownCompartment1] | several | - | MMP1511 | -
rxn13660[c0]: D-Alanine permease | Na+ [unknownCompartment2] + D-Alanine [unknownCompartment2] ⇌ D-Alanine [unknownCompartment1] + Na+ [unknownCompartment1] | several | - | MMP1511 | -
rxn10577[c0]: Nitrogen exchange, diffusion | N2 [unknownCompartment2] ⇌ N2 [unknownCompartment1] | several | - | - | -
rxn10541[c0]: h2s transport (diffusion) | H2S [unknownCompartment2] ⇌ H2S [unknownCompartment1] | several | - | - | -
rxn05174[c0]: Nickel-ABC transport | H2O [unknownCompartment1] + ATP [unknownCompartment1] + Ni2+ [unknownCompartment2] → H+ [unknownCompartment1] + Phosphate [unknownCompartment1] + ADP [unknownCompartment1] + Ni2+ [unknownCompartment1] | several | 3.6.3.24, 7.2.2.i | - | -
rxn10480[c0]: CO transporter via diffusion | CO [unknownCompartment1] ⇌ CO [unknownCompartment2] | several | - | - | -
Mot: ATP-Dependent Molybdenum transport | H2O [unknownCompartment1] + ATP [unknownCompartment1] + Molybdenum [unknownCompartment2] ⇌ H+ [unknownCompartment1] + Phosphate [unknownCompartment1] + ADP [unknownCompartment1] + Molybdenum [unknownCompartment1] | several | - | (MMP0205 and MMP0206 and MMP0207) or (MMP0504 and MMP0505 and MMP0506) or (MMP0514 and MMP0515 and MMP0516) or (MMP1650 and MMP1651 and MMP1652) | -
TSf: Tetrasaccharide flippase | Lipid tetrasaccharide Thr[c0] [unknownCompartment1] ⇌ Lipid tetrasaccharide Thr[e0] [unknownCompartment2] | several | - | - | -
rxn10560[c0]: indole-3-acetate transport via proton symport | H+ [unknownCompartment1] + Indoleacetate [unknownCompartment1] ⇌ H+ [unknownCompartment2] + Indoleacetate [unknownCompartment2] | several | - | - | -
rxn10559[c0]: Hydroxyphenylacetate transport via proton symport | H+ [unknownCompartment2] + 4-Hydroxyphenylacetate [unknownCompartment2] ⇌ H+ [unknownCompartment1] + 4-Hydroxyphenylacetate [unknownCompartment1] | several | - | - | -
rxn10587[c0]: Phenylacetate transport via proton symport | H+ [unknownCompartment2] + PACT [unknownCompartment2] ⇌ H+ [unknownCompartment1] + PACT [unknownCompartment1] | several | - | - | -
rxn10447[c0]: calcium transport via ABC system | H2O [unknownCompartment1] + ATP [unknownCompartment1] + Ca2+ [unknownCompartment2] → H+ [unknownCompartment1] + Phosphate [unknownCompartment1] + ADP [unknownCompartment1] + Ca2+ [unknownCompartment1] | several | 3.6.3.- | MMP0520 or MMP0710 | -
SELt: Selenate transport | Selenate [unknownCompartment2] ⇌ Selenate [unknownCompartment1] | several | - | - | -
rxn10542[c0]: Hydrogen transport via diffusion | H2 [unknownCompartment2] ⇌ H2 [unknownCompartment1] | several | - | - | -
rxn10471[c0]: Methane transport via diffusion | Methane [unknownCompartment2] ⇌ Methane [unknownCompartment1] | several | - | - | -
rxn08428[c0]: Ethanol diffusion | Ethanol [unknownCompartment2] ⇌ Ethanol [unknownCompartment1] | several | - | - | -
rxn05616[c0]: magnesium transport in/out via permease (no H+) | Mg [unknownCompartment1] ⇌ Mg [unknownCompartment2] | several | 1.A.35.-.- | MMP0711 or MMP1108 | -
rxn10571[c0]: magnesium transport via ABC system | H2O [unknownCompartment1] + Mg [unknownCompartment2] + ATP [unknownCompartment1] → H+ [unknownCompartment1] + Mg [unknownCompartment1] + Phosphate [unknownCompartment1] + ADP [unknownCompartment1] | several | 3.6.3.2, 7.2.2.m | - | -
rxn10474[c0]: cobalt transport in/out via permease (no H+) | Co2+ [unknownCompartment1] ⇌ Co2+ [unknownCompartment2] | several | - | MMP0711 or MMP1108 | -
rxn05166[c0]: Cobalt-ABC transport | H2O [unknownCompartment1] + ATP [unknownCompartment1] + Co2+ [unknownCompartment2] → H+ [unknownCompartment1] + Phosphate [unknownCompartment1] + ADP [unknownCompartment1] + Co2+ [unknownCompartment1] | several | - | (MMP0888 and MMP0886) or (MMP1482 and MMP1483 and MMP1484) | -

Genes: MMP0711, MMP1108, MMP1098, MMP0345, MMP1095, MMP1097, MMP1096, MMP1099, MMP0027, MMP0484, MMP1430, MMP1599, MMP1260, MMP1197, MMP1198, MMP1700, MMP0220, MMP0221, MMP0866, MMP0867, MMP0868, MMP0666, MMP1224, MMP0229, MMP0455, MMP0681, MMP0689, MMP0630, MMP1301, MMP0789, MMP0100, MMP0587, MMP0679, MMP0707, MMP0864, MMP0110, MMP1518, MMP0108, MMP0109, MMP0196, MMP0197, MMP0198, MMP1181, MMP1182, MMP1183, MMP1165, MMP1641, MMP0510, MMP0720, MMP0068, MMP0065, MMP1511, MMP0205, MMP0206, MMP0207, MMP0504, MMP0505, MMP0506, MMP0514, MMP0515, MMP0516, MMP1650, MMP1651, MMP1652, MMP0888, MMP0886, MMP1482, MMP1483, MMP1484, MMP0520, MMP0710